KBase model GCF_000092125.1: One carbon pool by folate
Organism: Allomeiothermus silvanus DSM 9946
7 reactions and 4 genes.
The model file names no subsystems; reactions are grouped by the subsystem or pathway that their identifiers have in BiGG, VMH, KEGG or MetaCyc, so a group may be only a fragment of its pathway.

- NADP + 5-Methyltetrahydrofolate ⇌ NADPH + H+ + 5-10-Methylenetetrahydrofolate in the cytosol. 5-methyltetrahydrofolate:NADP+ oxidoreductase (EC 1.5.1.20), encoded by MESIL_RS03415.
- NADP + 5-10-Methylenetetrahydrofolate ⇌ NADPH + 5-10-Methenyltetrahydrofolate in the cytosol. 5,10-methylenetetrahydrofolate:NADP+ oxidoreductase (EC 1.5.1.5), encoded by MESIL_RS12240.
- H2O + 5-10-Methenyltetrahydrofolate ⇌ H+ + 10-Formyltetrahydrofolate in the cytosol. 5,10-Methenyltetrahydrofolate 5-hydrolase(decyclizing) (EC 3.5.4.9), encoded by MESIL_RS12240.
- NAD + 5-Methyltetrahydrofolate ⇌ NADH + H+ + 5-10-Methylenetetrahydrofolate in the cytosol. 5-methyltetrahydrofolate:NAD+ oxidoreductase (EC 1.5.1.20), encoded by MESIL_RS03415.
- ATP + 5-Formyltetrahydrofolate → ADP + Phosphate + 5-10-Methenyltetrahydrofolate in the cytosol. 5-Formyltetrahydrofolate cyclo-ligase (ADP-forming) (EC 6.3.3.2), encoded by MESIL_RS12395.
- NADP + Tetrahydrofolate ⇌ NADPH + H+ + Dihydrofolate in the cytosol. 5,6,7,8-Tetrahydrofolate:NADP+ oxidoreductase (EC 1.5.1.3), encoded by MESIL_RS00490.
- NADP + Dihydrofolate ⇌ NADPH + H+ + Folate in the cytosol. Dihydrofolate:NADP+ oxidoreductase (EC 1.5.1.3), encoded by MESIL_RS00490.